A KEGG organism pathway
Organism: Ensifer adhaerens Casida A (Prokaryotes > Bacteria > Alphaproteobacteria > Ensifer)
Genes are placed on KEGG's reference pathway by orthology. The organism may not use every step.

## Genes
* FA04_09955: arginase [K01476; EC 3.5.3.1]
* FA04_16300: arginase [K01476; EC 3.5.3.1]
* FA04_26515: arginase [K01476; EC 3.5.3.1]
* FA04_28085: arginase [K01476; EC 3.5.3.1]
* FA04_15600: ornithine decarboxylase [K01581; EC 4.1.1.17]
* FA04_32890: amino acid decarboxylase [K01581; EC 4.1.1.17]
* FA04_07890: ubiquinol-cytochrome c reductase iron-sulfur subunit [K00411; EC 7.1.1.8]

The pathway described above: Efferocytosis - Ensifer adhaerens Casida A
KEGG pathway eah04148
Class: Cellular Processes > Transport and catabolism
